bsubtilis (hollowjellyfish0405/GEM-Analysis-gapseq-AlphaGEM-Zebrafish): adenosine nucleotides degradation II
Organism: an organism or community that the file does not name
30 reactions and 7 genes.

1. Adenosine 5'-monophosphate phosphohydrolase, EC 3.1.3.5
   H2O + AMP => Phosphate + Adenosine  (cytosol)
   Genes: sp_O34313_O34313

2. Adenosine aminohydrolase, EC 3.5.4.4
   H2O + H+ + Adenosine => NH3 + Inosine  (cytosol)
   Genes: sp_O31726_O31726

3. inosine:phosphate alpha-D-ribosyltransferase, EC 2.4.2.1
   Phosphate + Inosine <=> Ribose 1-phosphate + HYXN  (cytosol)
   Genes: sp_O31726_O31726 or sp_O34925_O34925 or sp_P46354_P46354

4. hypoxanthine:NAD+ oxidoreductase, EC 1.17.1.4, 1.1.1.204
   H2O + NAD + HYXN <=> H+ + NADH + XAN  (cytosol)
   Genes: sp_O32144_O32144 and sp_O32147_O32147

5. xanthine:NAD+ oxidoreductase, EC 1.17.1.4, 1.1.1.204
   H2O + NAD + XAN <=> H+ + NADH + Urate  (cytosol)
   Genes: sp_O32144_O32144 and sp_O32147_O32147

6. Deoxyinosine:orthophosphate ribosyltransferase, EC 2.4.2.2, 2.4.2.4
   Phosphate + Deoxyinosine <=> HYXN + deoxyribose-1-phosphate  (cytosol)
   Genes: sp_O31726_O31726 or sp_O34925_O34925 or sp_P39142_P39142 or sp_P46354_P46354

7. Deoxyguanosine:orthophosphate ribosyltransferase, EC 2.4.2.2, 2.4.2.4
   Phosphate + Deoxyguanosine <=> Guanine + deoxyribose-1-phosphate  (cytosol)
   Genes: sp_O31726_O31726 or sp_O34925_O34925 or sp_P39142_P39142 or sp_P46354_P46354

8. guanosine:phosphate alpha-D-ribosyltransferase, EC 2.4.2.1
   Phosphate + Guanosine <=> Ribose 1-phosphate + Guanine  (cytosol)
   Genes: sp_O31726_O31726 or sp_O34925_O34925 or sp_P46354_P46354

9. Adenosine:phosphate alpha-D-ribosyltransferase, EC 2.4.2.1
   Phosphate + Adenosine <=> Adenine + Ribose 1-phosphate  (cytosol)
   Genes: sp_O31726_O31726 or sp_O34925_O34925 or sp_P46354_P46354

10. Deoxyadenosine:orthophosphate ribosyltransferase, EC 2.4.2.1
   Phosphate + Deoxyadenosine <=> Adenine + deoxyribose-1-phosphate  (cytosol)
   Genes: sp_O31726_O31726 or sp_O34925_O34925 or sp_P46354_P46354

11. deoxyuridine:orthophosphate 2-deoxy-D-ribosyltransferase, EC 2.4.2.2, 2.4.2.4
   Phosphate + Deoxyuridine <=> Uracil + deoxyribose-1-phosphate  (cytosol)
   Genes: sp_O31726_O31726 or sp_O34925_O34925 or sp_P39142_P39142 or sp_P46354_P46354

12. purine-nucleoside:phosphate ribosyltransferase, EC 2.4.2.1
   Phosphate + Nebularine <=> Ribose 1-phosphate + Purine  (cytosol)
   Genes: sp_O31726_O31726 or sp_O34925_O34925 or sp_P46354_P46354

13. Cytidine-5'-monophosphate phosphohydrolase, EC 3.1.3.5
   H2O + CMP => Phosphate + Cytidine  (cytosol)
   Genes: sp_O34313_O34313

14. Uridine 5'-monophosphate phosphohydrolase, EC 3.1.3.5
   H2O + UMP => Phosphate + Uridine  (cytosol)
   Genes: sp_O34313_O34313

15. Inosine 5'-monophosphate phosphohydrolase, EC 3.1.3.5
   H2O + IMP => Phosphate + Inosine  (cytosol)
   Genes: sp_O34313_O34313

16. Guanosine 5'-monophosphate phosphohydrolase, EC 3.1.3.5
   H2O + GMP => Phosphate + Guanosine  (cytosol)
   Genes: sp_O34313_O34313

17. Thymidylate 5'-phosphohydrolase, EC 3.1.3.5
   H2O + dTMP => Phosphate + Thymidine  (cytosol)
   Genes: sp_O34313_O34313

18. 2'-Deoxycytidine 5'-monophosphate phosphohydrolase, EC 3.1.3.5
   H2O + dCMP => Phosphate + Deoxycytidine  (cytosol)
   Genes: sp_O34313_O34313

19. 2'-Deoxyguanosine 5'-monophosphate phosphohydrolase, EC 3.1.3.5
   H2O + dGMP => Phosphate + Deoxyguanosine  (cytosol)
   Genes: sp_O34313_O34313

20. 2'-Deoxyadenosine 5'-monophosphate phosphohydrolase, EC 3.1.3.5
   H2O + dAMP => Phosphate + Deoxyadenosine  (cytosol)
   Genes: sp_O34313_O34313

21. Deoxyadenosine aminohydrolase, EC 3.5.4.4
   H2O + H+ + Deoxyadenosine => NH3 + Deoxyinosine  (cytosol)
   Genes: sp_O31726_O31726

22. 2'-Deoxyuridine 5'-monophosphate phosphohydrolase, EC 3.1.3.5
   H2O + dUMP => Phosphate + Deoxyuridine  (cytosol)
   Genes: sp_O34313_O34313

23. Nicotinamide ribonucleotide phosphohydrolase, EC 3.1.3.5
   H2O + Nicotinamide ribonucleotide => Phosphate + N-Ribosylnicotinamide  (cytosol)
   Genes: sp_O34313_O34313

24. N-Ribosylnicotinamide:orthophosphate ribosyltransferase, EC 2.4.2.1
   Phosphate + N-Ribosylnicotinamide => H+ + Nicotinamide + Ribose 1-phosphate  (cytosol)
   Genes: sp_O31726_O31726 or sp_O34925_O34925 or sp_P46354_P46354

25. Xanthosine 5'-phosphate phosphohydrolase, EC 3.1.3.5
   H2O + XMP => Phosphate + Xanthosine  (cytosol)
   Genes: sp_O34313_O34313

26. Xanthosine:orthophosphate ribosyltransferase, EC 2.4.2.1
   Phosphate + Xanthosine => Ribose 1-phosphate + XAN  (cytosol)
   Genes: sp_O31726_O31726 or sp_O34925_O34925 or sp_P46354_P46354

27. Nicotinate D-ribonucleotide phosphohydrolase, EC 3.1.3.5
   H2O + Nicotinate ribonucleotide => Phosphate + Nicotinate D-ribonucleoside  (cytosol)
   Genes: sp_O34313_O34313

28. Nicotinate D-ribonucleoside:orthophosphate ribosyltransferase, EC 2.4.2.1
   Phosphate + Nicotinate D-ribonucleoside => H+ + Ribose 1-phosphate + Niacin  (cytosol)
   Genes: sp_O31726_O31726 or sp_O34925_O34925 or sp_P46354_P46354

29. 5'-ribonucleotide phosphohydrolase, EC 3.1.3.5
   H2O + 5'-Ribonucleotide => Phosphate + H+ + Ribonucleoside  (cytosol)
   Genes: sp_O34313_O34313

30. 5'-nucleotidase (dIMP), EC 3.1.3.5
   H2O + dIMP => Phosphate + Deoxyinosine  (cytosol)
   Genes: sp_O34313_O34313

Genes: sp_O34313_O34313, sp_O31726_O31726, sp_O34925_O34925, sp_P46354_P46354, sp_O32144_O32144, sp_O32147_O32147, sp_P39142_P39142